A KEGG organism pathway
Organism: Campylobacter jejuni subsp. jejuni NCTC 11168-BN148 (Prokaryotes > Bacteria > Campylobacterota > Campylobacter) (part 1 of 2)
Projected from a reference pathway through KEGG orthologs, so not all of it need apply to this organism.

Reaction sequence 1
(1) Pyruvate <=> (S)-2-Acetolactate. (S)-2-Acetolactate + CO2 <=> 2 Pyruvate (R00226, EC 2.2.1.6). Catalysed by acetolactate synthase I/II/III large subunit: ilvI (BN148_0574); acetolactate synthase I/III small subunit: ilvH (BN148_0575).
(2) (S)-2-Acetolactate <=> 3-Hydroxy-3-methyl-2-oxobutanoic acid (R05071, EC 1.1.1.86). Catalysed by ketol-acid reductoisomerase: ilvC (BN148_0632).
(3) 3-Hydroxy-3-methyl-2-oxobutanoic acid <=> (R)-2,3-Dihydroxy-3-methylbutanoate. (R)-2,3-Dihydroxy-3-methylbutanoate + NADP+ <=> 3-Hydroxy-3-methyl-2-oxobutanoic acid + NADPH + H+ (R04440, EC 1.1.1.86). Catalysed by ketol-acid reductoisomerase: ilvC.
* Alternative to steps 2-3: (S)-2-Acetolactate => (R)-2,3-Dihydroxy-3-methylbutanoate. (R)-2,3-Dihydroxy-3-methylbutanoate + NADP+ <=> (S)-2-Acetolactate + NADPH + H+ (R04439, EC 1.1.1.86). Catalysed by ketol-acid reductoisomerase: ilvC.
(4) (R)-2,3-Dihydroxy-3-methylbutanoate <=> 3-Methyl-2-oxobutanoic acid. (R)-2,3-Dihydroxy-3-methylbutanoate <=> 3-Methyl-2-oxobutanoic acid + H2O (R04441, EC 4.2.1.9). Catalysed by dihydroxy-acid dehydratase: ilvD (BN148_0013).
(5) 3-Methyl-2-oxobutanoic acid <=> L-Valine. L-Valine + 2-Oxoglutarate <=> 3-Methyl-2-oxobutanoic acid + L-Glutamate (R01214, EC 2.6.1.42). Catalysed by branched-chain amino acid aminotransferase: ilvE (BN148_0269c).
(6) New starting compound: 2-Oxobutanoate <=> (S)-2-Aceto-2-hydroxybutanoate. Pyruvate + 2-Oxobutanoate <=> (S)-2-Aceto-2-hydroxybutanoate + CO2 (R08648, EC 2.2.1.6). Catalysed by acetolactate synthase I/II/III large subunit: ilvI; acetolactate synthase I/III small subunit: ilvH.
(7) (S)-2-Aceto-2-hydroxybutanoate <=> (R)-3-Hydroxy-3-methyl-2-oxopentanoate (R05069, EC 1.1.1.86). Catalysed by ketol-acid reductoisomerase: ilvC.
(8) (R)-3-Hydroxy-3-methyl-2-oxopentanoate <=> (R)-2,3-Dihydroxy-3-methylpentanoate. (R)-2,3-Dihydroxy-3-methylpentanoate + NADP+ <=> (R)-3-Hydroxy-3-methyl-2-oxopentanoate + NADPH + H+ (R05068, EC 1.1.1.86). Catalysed by ketol-acid reductoisomerase: ilvC.
(9) (R)-2,3-Dihydroxy-3-methylpentanoate <=> (S)-3-Methyl-2-oxopentanoic acid. (R)-2,3-Dihydroxy-3-methylpentanoate <=> (S)-3-Methyl-2-oxopentanoic acid + H2O (R05070, EC 4.2.1.9). Catalysed by dihydroxy-acid dehydratase: ilvD.
(10) (S)-3-Methyl-2-oxopentanoic acid <=> L-Isoleucine. L-Isoleucine + 2-Oxoglutarate <=> (S)-3-Methyl-2-oxopentanoic acid + L-Glutamate (R02199, EC 2.6.1.42). Catalysed by branched-chain amino acid aminotransferase: ilvE.

Reaction sequence 2
(1) 5-Phospho-alpha-D-ribose 1-diphosphate <=> 1-(5-Phospho-D-ribosyl)-ATP. 1-(5-Phospho-D-ribosyl)-ATP + Diphosphate <=> ATP + 5-Phospho-alpha-D-ribose 1-diphosphate (R01071, EC 2.4.2.17). Catalysed by ATP phosphoribosyltransferase: hisG (BN148_1597).
(2) 1-(5-Phospho-D-ribosyl)-ATP <=> Phosphoribosyl-AMP. 1-(5-Phospho-D-ribosyl)-ATP + H2O <=> Phosphoribosyl-AMP + Diphosphate (R04035, EC 3.6.1.31). Catalysed by phosphoribosyl-AMP cyclohydrolase / phosphoribosyl-ATP pyrophosphohydrolase: hisI (BN148_1604).
(3) Phosphoribosyl-AMP <=> 5-(5-Phospho-D-ribosylaminoformimino)-1-(5-phosphoribosyl)-imidazole-4-carboxamide. Phosphoribosyl-AMP + H2O <=> 5-(5-Phospho-D-ribosylaminoformimino)-1-(5-phosphoribosyl)-imidazole-4-carboxamide (R04037, EC 3.5.4.19). Catalysed by phosphoribosyl-AMP cyclohydrolase / phosphoribosyl-ATP pyrophosphohydrolase: hisI.
(4) 5-(5-Phospho-D-ribosylaminoformimino)-1-(5-phosphoribosyl)-imidazole-4-carboxamide <=> N-(5'-Phospho-D-1'-ribulosylformimino)-5-amino-1-(5''-phospho-D-ribosyl)-4-imidazolecarboxamide (R04640, EC 5.3.1.16). Catalysed by phosphoribosylformimino-5-aminoimidazole carboxamide ribotide isomerase: hisA (BN148_1601).
(5) N-(5'-Phospho-D-1'-ribulosylformimino)-5-amino-1-(5''-phospho-D-ribosyl)-4-imidazolecarboxamide <=> D-erythro-1-(Imidazol-4-yl)glycerol 3-phosphate. N-(5'-Phospho-D-1'-ribulosylformimino)-5-amino-1-(5''-phospho-D-ribosyl)-4-imidazolecarboxamide + L-Glutamine <=> D-erythro-1-(Imidazol-4-yl)glycerol 3-phosphate + 1-(5'-Phosphoribosyl)-5-amino-4-imidazolecarboxamide + L-Glutamate (R04558, EC 4.3.2.10). Catalysed by imidazole glycerol-phosphate synthase subunit HisF: hisF (BN148_1314c), hisF (BN148_1603); imidazole glycerol-phosphate synthase subunit HisH: hisH (BN148_1315c), hisH (BN148_1600).
(6) D-erythro-1-(Imidazol-4-yl)glycerol 3-phosphate <=> 3-(Imidazol-4-yl)-2-oxopropyl phosphate. D-erythro-1-(Imidazol-4-yl)glycerol 3-phosphate <=> 3-(Imidazol-4-yl)-2-oxopropyl phosphate + H2O (R03457, EC 4.2.1.19). Catalysed by imidazoleglycerol-phosphate dehydratase / histidinol-phosphatase: hisB (BN148_1599).
(7) 3-(Imidazol-4-yl)-2-oxopropyl phosphate <=> L-Histidinol phosphate. L-Histidinol phosphate + 2-Oxoglutarate <=> 3-(Imidazol-4-yl)-2-oxopropyl phosphate + L-Glutamate (R03243, EC 2.6.1.9). Catalysed by histidinol-phosphate aminotransferase: hisC (BN148_0317), BN148_1437c.
(8) L-Histidinol phosphate <=> L-Histidinol. L-Histidinol phosphate + H2O <=> L-Histidinol + Orthophosphate (R03013, EC 3.1.3.15). Catalysed by imidazoleglycerol-phosphate dehydratase / histidinol-phosphatase: hisB.
(9) L-Histidinol <=> L-Histidinal. L-Histidinol + NAD+ <=> L-Histidinal + NADH + H+ (R03012, EC 1.1.1.23). Catalysed by histidinol dehydrogenase: hisD (BN148_1598).
(10) L-Histidinal <=> L-Histidine. L-Histidinal + H2O + NAD+ <=> L-Histidine + NADH + H+ (R01163, EC 1.1.1.23). Catalysed by histidinol dehydrogenase: hisD.

Reaction sequence 3
(1) L-Glutamate <=> L-Glutamyl-tRNA(Glu). tRNA(Glu) + L-Glutamate + ATP <=> L-Glutamyl-tRNA(Glu) + Diphosphate + AMP (R05578, EC 6.1.1.17). Catalysed by glutamyl-tRNA synthetase: gltX (BN148_0845c), gltX (BN148_1288c).
(2) L-Glutamyl-tRNA(Glu) <=> (S)-4-Amino-5-oxopentanoate. L-Glutamyl-tRNA(Glu) + NADPH + H+ <=> (S)-4-Amino-5-oxopentanoate + tRNA(Glu) + NADP+ (R04109, EC 1.2.1.70). Catalysed by glutamyl-tRNA reductase: hemA (BN148_0542).
(3) (S)-4-Amino-5-oxopentanoate <=> 5-Aminolevulinate. 5-Aminolevulinate <=> (S)-4-Amino-5-oxopentanoate (R02272, EC 5.4.3.8). Catalysed by glutamate-1-semialdehyde 2,1-aminomutase: hemL (BN148_0853c).
(4) 5-Aminolevulinate <=> Porphobilinogen. 2 5-Aminolevulinate <=> Porphobilinogen + 2 H2O (R00036, EC 4.2.1.24). Catalysed by porphobilinogen synthase: hemB (BN148_0995c).
(5) Porphobilinogen <=> Hydroxymethylbilane. 4 Porphobilinogen + H2O <=> Hydroxymethylbilane + 4 Ammonia (R00084, EC 2.5.1.61). Catalysed by hydroxymethylbilane synthase: hemC (BN148_0545).
(6) Hydroxymethylbilane <=> Uroporphyrinogen III. Hydroxymethylbilane <=> Uroporphyrinogen III + H2O (R03165, EC 4.2.1.75). Catalysed by uroporphyrinogen-III synthase: hemD (BN148_1080c).
(7) Uroporphyrinogen III <=> Coproporphyrinogen III. Uroporphyrinogen III <=> Coproporphyrinogen III + 4 CO2 (R03197, EC 4.1.1.37). Catalysed by uroporphyrinogen decarboxylase: hemE (BN148_1243).
(8) Coproporphyrinogen III <=> Protoporphyrinogen IX. Coproporphyrinogen III + 2 S-Adenosyl-L-methionine <=> Protoporphyrinogen IX + 2 CO2 + 2 L-Methionine + 2 5'-Deoxyadenosine (R06895, EC 1.3.98.3). Catalysed by oxygen-independent coproporphyrinogen III oxidase: hemN (BN148_0992c).
(9) Protoporphyrinogen IX => Protoporphyrin. Protoporphyrinogen IX + 3 Acceptor <=> Protoporphyrin + 3 Reduced acceptor (R12605, EC 1.3.99.-). Catalysed by protoporphyrinogen IX oxidase: BN148_0362.
(10) Protoporphyrin <=> Heme. Protoporphyrin + Fe2+ <=> Heme + 2 H+ (R00310, EC 4.98.1.1). Catalysed by protoporphyrin/coproporphyrin ferrochelatase: hemH (BN148_0503c).

Reaction sequence 4
(1) Phosphoenolpyruvate + D-Erythrose 4-phosphate <=> 2-Dehydro-3-deoxy-D-arabino-heptonate 7-phosphate. Phosphoenolpyruvate + D-Erythrose 4-phosphate + H2O <=> 2-Dehydro-3-deoxy-D-arabino-heptonate 7-phosphate + Orthophosphate (R01826, EC 2.5.1.54). Catalysed by 3-deoxy-7-phosphoheptulonate synthase: BN148_0716.
(2) 2-Dehydro-3-deoxy-D-arabino-heptonate 7-phosphate <=> 3-Dehydroquinate. 2-Dehydro-3-deoxy-D-arabino-heptonate 7-phosphate <=> 3-Dehydroquinate + Orthophosphate (R03083, EC 4.2.3.4). Catalysed by 3-dehydroquinate synthase: aroB (BN148_1008c).
(3) 3-Dehydroquinate <=> 3-Dehydroshikimate. 3-Dehydroquinate <=> 3-Dehydroshikimate + H2O (R03084, EC 4.2.1.10). Catalysed by 3-dehydroquinate dehydratase II: aroQ (BN148_0066c).
(4) 3-Dehydroshikimate <=> Shikimate. Shikimate + NADP+ <=> 3-Dehydroshikimate + NADPH + H+ (R02413, EC 1.1.1.25). Catalysed by shikimate dehydrogenase: aroE (BN148_0405).
(5) Shikimate <=> Shikimate 3-phosphate. ATP + Shikimate <=> ADP + Shikimate 3-phosphate (R02412, EC 2.7.1.71). Catalysed by shikimate kinase: aroK (BN148_0387).
(6) Shikimate 3-phosphate <=> 5-O-(1-Carboxyvinyl)-3-phosphoshikimate. Phosphoenolpyruvate + Shikimate 3-phosphate <=> Orthophosphate + 5-O-(1-Carboxyvinyl)-3-phosphoshikimate (R03460, EC 2.5.1.19). Catalysed by 3-phosphoshikimate 1-carboxyvinyltransferase: aroA (BN148_0895c).
(7) 5-O-(1-Carboxyvinyl)-3-phosphoshikimate <=> Chorismate. 5-O-(1-Carboxyvinyl)-3-phosphoshikimate <=> Chorismate + Orthophosphate (R01714, EC 4.2.3.5). Catalysed by chorismate synthase: aroC (BN148_1634c).

Reaction sequence 5
(1) Chorismate <=> Anthranilate. Chorismate + Ammonia <=> Anthranilate + Pyruvate + H2O (R00985, EC 4.1.3.27). Catalysed by anthranilate synthase component I: trpE (BN148_0345); anthranilate synthase/phosphoribosyltransferase: trpD (BN148_0346). Alternatively: Chorismate + L-Glutamine <=> Anthranilate + Pyruvate + L-Glutamate (R00986, EC 4.1.3.27). Catalysed by anthranilate synthase component I: trpE; anthranilate synthase/phosphoribosyltransferase: trpD.
(2) Anthranilate <=> N-(5-Phospho-D-ribosyl)anthranilate. N-(5-Phospho-D-ribosyl)anthranilate + Diphosphate <=> Anthranilate + 5-Phospho-alpha-D-ribose 1-diphosphate (R01073, EC 2.4.2.18). Catalysed by anthranilate synthase/phosphoribosyltransferase: trpD.
(3) N-(5-Phospho-D-ribosyl)anthranilate <=> 1-(2-Carboxyphenylamino)-1-deoxy-D-ribulose 5-phosphate (R03509, EC 5.3.1.24). Catalysed by phosphoribosylanthranilate isomerase: trpF (BN148_0347).
(4) 1-(2-Carboxyphenylamino)-1-deoxy-D-ribulose 5-phosphate <=> Indoleglycerol phosphate. 1-(2-Carboxyphenylamino)-1-deoxy-D-ribulose 5-phosphate <=> Indoleglycerol phosphate + CO2 + H2O (R03508, EC 4.1.1.48). Catalysed by indole-3-glycerol phosphate synthase: trpC (BN148_0498).
(5) Indoleglycerol phosphate <=> L-Tryptophan. L-Serine + Indoleglycerol phosphate <=> L-Tryptophan + D-Glyceraldehyde 3-phosphate + H2O (R02722, EC 4.2.1.20). Catalysed by tryptophan synthase alpha chain: trpA (BN148_0349); tryptophan synthase beta chain: trpB (BN148_0348).

Reaction sequence 6
(1) L-Aspartate <=> 4-Phospho-L-aspartate. ATP + L-Aspartate <=> ADP + 4-Phospho-L-aspartate (R00480, EC 2.7.2.4). Catalysed by aspartate kinase: lysC (BN148_0582).
(2) 4-Phospho-L-aspartate <=> L-Aspartate 4-semialdehyde. L-Aspartate 4-semialdehyde + Orthophosphate + NADP+ <=> 4-Phospho-L-aspartate + NADPH + H+ (R02291, EC 1.2.1.11). Catalysed by aspartate-semialdehyde dehydrogenase: asd (BN148_1023c).
(3) L-Aspartate 4-semialdehyde <=> L-Homoserine. L-Homoserine + NAD+ <=> L-Aspartate 4-semialdehyde + NADH + H+ (R01773, EC 1.1.1.3). Catalysed by homoserine dehydrogenase: hom (BN148_0149c). Alternatively: L-Homoserine + NADP+ <=> L-Aspartate 4-semialdehyde + NADPH + H+ (R01775, EC 1.1.1.3). Catalysed by homoserine dehydrogenase: hom.
(4) L-Homoserine <=> O-Phospho-L-homoserine. ATP + L-Homoserine <=> ADP + O-Phospho-L-homoserine (R01771, EC 2.7.1.39). Catalysed by homoserine kinase: thrB (BN148_0134).
(5) O-Phospho-L-homoserine <=> L-Threonine. O-Phospho-L-homoserine + H2O <=> L-Threonine + Orthophosphate (R01466, EC 4.2.3.1). Catalysed by threonine synthase: thrC (BN148_0812).

Reaction sequence 7
(1) 3-Methyl-2-oxobutanoic acid + Acetyl-CoA <=> alpha-Isopropylmalate. alpha-Isopropylmalate + CoA <=> Acetyl-CoA + 3-Methyl-2-oxobutanoic acid + H2O (R01213, EC 2.3.3.13). Catalysed by 2-isopropylmalate synthase: BN148_0544, leuA (BN148_1719c).
(2) alpha-Isopropylmalate <=> (2R,3S)-3-Isopropylmalate. alpha-Isopropylmalate <=> 2-Isopropylmaleate + H2O (R03968, EC 4.2.1.33). Catalysed by 3-isopropylmalate/(R)-2-methylmalate dehydratase large subunit: leuC (BN148_1717c); 3-isopropylmalate/(R)-2-methylmalate dehydratase small subunit: leuD (BN148_1716c). Then: (2R,3S)-3-Isopropylmalate <=> 2-Isopropylmaleate + H2O (R04001, EC 4.2.1.33). Catalysed by 3-isopropylmalate/(R)-2-methylmalate dehydratase large subunit: leuC; 3-isopropylmalate/(R)-2-methylmalate dehydratase small subunit: leuD.
(3) (2R,3S)-3-Isopropylmalate => 4-Methyl-2-oxopentanoate. (2R,3S)-3-Isopropylmalate + NAD+ <=> (2S)-2-Isopropyl-3-oxosuccinate + NADH + H+ (R04426, EC 1.1.1.85). Catalysed by 3-isopropylmalate dehydrogenase: leuB (BN148_1718c). Then: 4-Methyl-2-oxopentanoate + CO2 <=> (2S)-2-Isopropyl-3-oxosuccinate (R01652). Non-enzymatic.

Reaction sequence 8
(1) L-Serine <=> O-Acetyl-L-serine. L-Serine + Acetyl-CoA <=> O-Acetyl-L-serine + CoA (R00586, EC 2.3.1.30). Catalysed by serine O-acetyltransferase: cysE (BN148_0763c).
(2) O-Acetyl-L-serine + Hydrogen sulfide <=> L-Cysteine. O-Acetyl-L-serine + Hydrogen sulfide <=> L-Cysteine + Acetate (R00897, EC 2.5.1.47). Catalysed by cysteine synthase: cysM (BN148_0912c).

Reaction sequence 9 (genes listed for only part of it)
(1) GTP <=> 2,5-Diamino-6-(5-phospho-D-ribosylamino)pyrimidin-4(3H)-one. GTP + 4 H2O <=> Formate + 2,5-Diamino-6-(5-phospho-D-ribosylamino)pyrimidin-4(3H)-one + 2 Orthophosphate (R00425, EC 3.5.4.25). Catalysed by GTP cyclohydrolase II: ribA (BN148_0996); 3,4-dihydroxy 2-butanone 4-phosphate synthase / GTP cyclohydrolase II: ribA (BN148_0572).
(2) 2,5-Diamino-6-(5-phospho-D-ribosylamino)pyrimidin-4(3H)-one <=> 5-Amino-6-(5'-phosphoribosylamino)uracil. 2,5-Diamino-6-(5-phospho-D-ribosylamino)pyrimidin-4(3H)-one + H2O <=> 5-Amino-6-(5'-phosphoribosylamino)uracil + Ammonia (R03459, EC 3.5.4.26). Catalysed by diaminohydroxyphosphoribosylaminopyrimidine deaminase / 5-amino-6-(5-phosphoribosylamino)uracil reductase: ribD (BN148_1622).
(3) 5-Amino-6-(5'-phosphoribosylamino)uracil <=> 5-Amino-6-(5'-phospho-D-ribitylamino)uracil. 5-Amino-6-(5'-phospho-D-ribitylamino)uracil + NADP+ <=> 5-Amino-6-(5'-phosphoribosylamino)uracil + NADPH + H+ (R03458, EC 1.1.1.193). Catalysed by diaminohydroxyphosphoribosylaminopyrimidine deaminase / 5-amino-6-(5-phosphoribosylamino)uracil reductase: ribD.
(4) 5-Amino-6-(5'-phospho-D-ribitylamino)uracil <=> 5-Amino-6-(1-D-ribitylamino)uracil. Reaction R07280. No gene is listed for this step.
(5) New starting compound: D-Ribulose 5-phosphate <=> L-3,4-Dihydroxybutan-2-one 4-phosphate. D-Ribulose 5-phosphate <=> L-3,4-Dihydroxybutan-2-one 4-phosphate + Formate (R07281, EC 4.1.99.12). Catalysed by 3,4-dihydroxy 2-butanone 4-phosphate synthase / GTP cyclohydrolase II: ribA.
(6) 5-Amino-6-(1-D-ribitylamino)uracil + L-3,4-Dihydroxybutan-2-one 4-phosphate <=> 6,7-Dimethyl-8-(D-ribityl)lumazine. 5-Amino-6-(1-D-ribitylamino)uracil + L-3,4-Dihydroxybutan-2-one 4-phosphate <=> 6,7-Dimethyl-8-(D-ribityl)lumazine + 2 H2O + Orthophosphate (R04457, EC 2.5.1.78). Catalysed by 6,7-dimethyl-8-ribityllumazine synthase: ribH (BN148_0383c).
(7) 6,7-Dimethyl-8-(D-ribityl)lumazine <=> Riboflavin. 2 6,7-Dimethyl-8-(D-ribityl)lumazine <=> Riboflavin + 5-Amino-6-(1-D-ribitylamino)uracil (R00066, EC 2.5.1.9). Catalysed by riboflavin synthase: ribA (BN148_1218c).
(8) Riboflavin <=> FMN. ATP + Riboflavin <=> ADP + FMN (R00549, EC 2.7.1.26). Catalysed by riboflavin kinase / FMN adenylyltransferase: ribF (BN148_0589).
(9) FMN <=> FAD. ATP + FMN <=> Diphosphate + FAD (R00161, EC 2.7.7.2). Catalysed by riboflavin kinase / FMN adenylyltransferase: ribF.

Reaction sequence 10 (genes listed for only part of it)
(1) D-Glyceraldehyde 3-phosphate + Pyruvate <=> 1-Deoxy-D-xylulose 5-phosphate. Pyruvate + D-Glyceraldehyde 3-phosphate <=> 1-Deoxy-D-xylulose 5-phosphate + CO2 (R05636, EC 2.2.1.7). Catalysed by 1-deoxy-D-xylulose-5-phosphate synthase: dxs (BN148_0321).
(2) 1-Deoxy-D-xylulose 5-phosphate <=> 2-C-Methyl-D-erythritol 4-phosphate. 2-C-Methyl-D-erythritol 4-phosphate + NADP+ <=> 1-Deoxy-D-xylulose 5-phosphate + NADPH + H+ (R05688, EC 1.1.1.267). Catalysed by 1-deoxy-D-xylulose-5-phosphate reductoisomerase: dxr (BN148_1346c).
(3) 2-C-Methyl-D-erythritol 4-phosphate <=> 4-(Cytidine 5'-diphospho)-2-C-methyl-D-erythritol. 2-C-Methyl-D-erythritol 4-phosphate + CTP <=> 4-(Cytidine 5'-diphospho)-2-C-methyl-D-erythritol + Diphosphate (R05633, EC 2.7.7.60). Catalysed by 2-C-methyl-D-erythritol 4-phosphate cytidylyltransferase / 2-C-methyl-D-erythritol 2,4-cyclodiphosphate synthase: ispDF (BN148_1607).
(4) 4-(Cytidine 5'-diphospho)-2-C-methyl-D-erythritol <=> 2-Phospho-4-(cytidine 5'-diphospho)-2-C-methyl-D-erythritol. 4-(Cytidine 5'-diphospho)-2-C-methyl-D-erythritol + ATP <=> 2-Phospho-4-(cytidine 5'-diphospho)-2-C-methyl-D-erythritol + ADP (R05634, EC 2.7.1.148). Catalysed by 4-diphosphocytidyl-2-C-methyl-D-erythritol kinase: BN148_1104.
(5) 2-Phospho-4-(cytidine 5'-diphospho)-2-C-methyl-D-erythritol <=> 2-C-Methyl-D-erythritol 2,4-cyclodiphosphate. 2-Phospho-4-(cytidine 5'-diphospho)-2-C-methyl-D-erythritol <=> 2-C-Methyl-D-erythritol 2,4-cyclodiphosphate + CMP (R05637, EC 4.6.1.12). Catalysed by 2-C-methyl-D-erythritol 4-phosphate cytidylyltransferase / 2-C-methyl-D-erythritol 2,4-cyclodiphosphate synthase: ispDF.
(6) 2-C-Methyl-D-erythritol 2,4-cyclodiphosphate <=> 1-Hydroxy-2-methyl-2-butenyl 4-diphosphate. 2-C-Methyl-D-erythritol 2,4-cyclodiphosphate + 2 Reduced ferredoxin <=> 1-Hydroxy-2-methyl-2-butenyl 4-diphosphate + H2O + 2 Oxidized ferredoxin (R08689, EC 1.17.7.1). Catalysed by (E)-4-hydroxy-3-methylbut-2-enyl-diphosphate synthase: ispG (BN148_0686). Alternatively: 1-Hydroxy-2-methyl-2-butenyl 4-diphosphate + H2O + Oxidized flavodoxin <=> 2-C-Methyl-D-erythritol 2,4-cyclodiphosphate + Reduced flavodoxin (R10859, EC 1.17.7.3). Catalysed by (E)-4-hydroxy-3-methylbut-2-enyl-diphosphate synthase: ispG.
(7) 1-Hydroxy-2-methyl-2-butenyl 4-diphosphate <=> Isopentenyl diphosphate. 1-Hydroxy-2-methyl-2-butenyl 4-diphosphate + 2 Reduced ferredoxin + 2 H+ <=> Isopentenyl diphosphate + 2 Oxidized ferredoxin + H2O (R05884, EC 1.17.7.4). Catalysed by 4-hydroxy-3-methylbut-2-en-1-yl diphosphate reductase: ispH (BN148_0894c).
(8) Isopentenyl diphosphate <=> Dimethylallyl diphosphate. Reaction R01123. No gene is listed for this step.

Reaction sequence 11 (genes listed for only part of it)
(1) L-Aspartate <=> 4-Phospho-L-aspartate. Reaction R00480 (lysC), as in step 1 of reaction sequence 6.
(2) 4-Phospho-L-aspartate <=> L-Aspartate 4-semialdehyde. Reaction R02291 (asd), as in step 2 of reaction sequence 6.
(3) L-Aspartate 4-semialdehyde <=> (2S,4S)-4-Hydroxy-2,3,4,5-tetrahydrodipicolinate. L-Aspartate 4-semialdehyde + Pyruvate <=> (2S,4S)-4-Hydroxy-2,3,4,5-tetrahydrodipicolinate + H2O (R10147, EC 4.3.3.7). Catalysed by 4-hydroxy-tetrahydrodipicolinate synthase: dapA (BN148_0806).
(4) (2S,4S)-4-Hydroxy-2,3,4,5-tetrahydrodipicolinate <=> 2,3,4,5-Tetrahydrodipicolinate. 2,3,4,5-Tetrahydrodipicolinate + NAD+ + H2O <=> (2S,4S)-4-Hydroxy-2,3,4,5-tetrahydrodipicolinate + NADH + H+ (R04198, EC 1.17.1.8). Catalysed by 4-hydroxy-tetrahydrodipicolinate reductase: dapB (BN148_0197c). Alternatively: 2,3,4,5-Tetrahydrodipicolinate + NADP+ + H2O <=> (2S,4S)-4-Hydroxy-2,3,4,5-tetrahydrodipicolinate + NADPH + H+ (R04199, EC 1.17.1.8). Catalysed by 4-hydroxy-tetrahydrodipicolinate reductase: dapB.
(5) 2,3,4,5-Tetrahydrodipicolinate <=> LL-2,6-Diaminoheptanedioate. Reaction R07613. No gene is listed for this step.
(6) LL-2,6-Diaminoheptanedioate <=> meso-2,6-Diaminoheptanedioate (R02735, EC 5.1.1.7). Catalysed by diaminopimelate epimerase: dapF (BN148_1531).
(7) meso-2,6-Diaminoheptanedioate <=> L-Lysine. meso-2,6-Diaminoheptanedioate <=> L-Lysine + CO2 (R00451, EC 4.1.1.20). Catalysed by diaminopimelate decarboxylase: lysA (BN148_0314).

Reaction sequence 12 (genes listed for only part of it)
(1) Ammonia <=> L-Glutamine. ATP + L-Glutamate + Ammonia <=> ADP + Orthophosphate + L-Glutamine (R00253, EC 6.3.1.2). Catalysed by glutamine synthetase: glnA (BN148_0699c).
(2) L-Glutamine <=> Carbamoyl phosphate. 2 ATP + L-Glutamine + HCO3- + H2O <=> 2 ADP + Orthophosphate + L-Glutamate + Carbamoyl phosphate (R00575, EC 6.3.5.5). Catalysed by carbamoyl-phosphate synthase large subunit: carB (BN148_0279); carbamoyl-phosphate synthase small subunit: carA (BN148_1494c).
(3) Carbamoyl phosphate <=> L-Citrulline. Carbamoyl phosphate + L-Ornithine <=> Orthophosphate + L-Citrulline (R01398, EC 2.1.3.3). Catalysed by ornithine carbamoyltransferase: argF (BN148_0994c).
(4) L-Citrulline <=> N-(L-Arginino)succinate. ATP + L-Citrulline + L-Aspartate <=> AMP + Diphosphate + N-(L-Arginino)succinate (R01954, EC 6.3.4.5). Catalysed by argininosuccinate synthase: argG (BN148_0665c).
(5) N-(L-Arginino)succinate <=> L-Arginine. N-(L-Arginino)succinate <=> Fumarate + L-Arginine (R01086, EC 4.3.2.1). Catalysed by argininosuccinate lyase: argH (BN148_0931c).
(6) L-Arginine <=> CO2 + Ammonia. Reaction R13308. No gene is listed for this step.

Reaction sequence 13 (genes listed for only part of it)
(1) Acetyl-CoA + Oxaloacetate <=> Citrate. Citrate + CoA <=> Acetyl-CoA + H2O + Oxaloacetate (R00351, EC 2.3.3.1). Catalysed by citrate synthase: gltA (BN148_1682c).
(2) Citrate <=> cis-Aconitate. Citrate <=> cis-Aconitate + H2O (R01325, EC 4.2.1.3). Catalysed by aconitate hydratase 2 / 2-methylisocitrate dehydratase: acnB (BN148_0835c).
(3) cis-Aconitate <=> Isocitrate. Isocitrate <=> cis-Aconitate + H2O (R01900, EC 4.2.1.3). Catalysed by aconitate hydratase 2 / 2-methylisocitrate dehydratase: acnB.
(4) Isocitrate <=> Glyoxylate. Reaction R00479. No gene is listed for this step.
(5) Acetyl-CoA + Glyoxylate => (S)-Malate. Reaction R00472 or R00473 then R10612. No gene is listed for this step.
(6) (S)-Malate <=> Oxaloacetate. (S)-Malate + NAD+ <=> Oxaloacetate + NADH + H+ (R00342, EC 1.1.1.37). Catalysed by malate dehydrogenase: mdh (BN148_0532).

Reaction sequence 14 (genes listed for only part of it)
(1) L-Valine <=> 3-Methyl-2-oxobutanoic acid. Reaction R01214 (ilvE), as in step 5 of reaction sequence 1.
(2) 3-Methyl-2-oxobutanoic acid <=> 2-Dehydropantoate. 5,10-Methylenetetrahydrofolate + 3-Methyl-2-oxobutanoic acid + H2O <=> Tetrahydrofolate + 2-Dehydropantoate (R01226, EC 2.1.2.11). Catalysed by 3-methyl-2-oxobutanoate hydroxymethyltransferase: panB (BN148_0298c).
(3) 2-Dehydropantoate <=> (R)-Pantoate. Reaction R02472. No gene is listed for this step.
(4) New starting compound: L-Aspartate <=> beta-Alanine. L-Aspartate <=> beta-Alanine + CO2 (R00489, EC 4.1.1.11). Catalysed by aspartate 1-decarboxylase: panD (BN148_0296c).
(5) (R)-Pantoate + beta-Alanine <=> Pantothenate. ATP + (R)-Pantoate + beta-Alanine <=> AMP + Diphosphate + Pantothenate (R02473, EC 6.3.2.1). Catalysed by pantoate--beta-alanine ligase: panC (BN148_0297c).

Reaction sequence 15
(1) Dimethylallyl diphosphate + Isopentenyl diphosphate <=> Geranyl diphosphate. Dimethylallyl diphosphate + Isopentenyl diphosphate <=> Diphosphate + Geranyl diphosphate (R01658, EC 2.5.1.1). Catalysed by geranylgeranyl diphosphate synthase, type II: ispA (BN148_1644).
(2) Geranyl diphosphate + Isopentenyl diphosphate <=> trans,trans-Farnesyl diphosphate. Geranyl diphosphate + Isopentenyl diphosphate <=> Diphosphate + trans,trans-Farnesyl diphosphate (R02003, EC 2.5.1.10). Catalysed by geranylgeranyl diphosphate synthase, type II: ispA.
(3) trans,trans-Farnesyl diphosphate + Isopentenyl diphosphate <=> Geranylgeranyl diphosphate. trans,trans-Farnesyl diphosphate + Isopentenyl diphosphate <=> Diphosphate + Geranylgeranyl diphosphate (R02061, EC 2.5.1.29). Catalysed by geranylgeranyl diphosphate synthase, type II: ispA.

Further reactions
* trans-Anhydromevalonate 5-phosphate <=> Isopentenyl phosphate. trans-Anhydromevalonate 5-phosphate <=> Isopentenyl phosphate + CO2 (R12895, EC 4.1.1.126). Catalysed by flavin prenyltransferase: BN148_0768c.
* 2-Phosphoglycolate <=> Glycolate. 2-Phosphoglycolate + H2O <=> Glycolate + Orthophosphate (R01334, EC 3.1.3.18). Catalysed by phosphoglycolate phosphatase: BN148_1233, BN148_1477c.
* Glycolate + Oxygen <=> Glyoxylate + Hydrogen peroxide (R00475, EC 1.1.3.15). Catalysed by glycolate dehydrogenase FAD-linked subunit: glcD (BN148_1213c); glycolate dehydrogenase iron-sulfur subunit: BN148_0991c.
* Hydrogen peroxide <=> Oxygen. 2 Hydrogen peroxide <=> Oxygen + 2 H2O (R00009, EC 1.11.1.6). Catalysed by catalase: katA (BN148_1385).
* Glycine <=> L-Serine. 5,10-Methylenetetrahydrofolate + Glycine + H2O <=> Tetrahydrofolate + L-Serine (R00945, EC 2.1.2.1). Catalysed by glycine hydroxymethyltransferase: glyA (BN148_0402).
* Demethylmenaquinol <=> Menaquinol. Demethylmenaquinol + S-Adenosyl-L-methionine <=> Menaquinol + S-Adenosyl-L-homocysteine (R09736, EC 2.1.1.163). Catalysed by demethylmenaquinone methyltransferase / 2-methoxy-6-polyprenyl-1,4-benzoquinol methylase: ubiE (BN148_0324).
* 4-Hydroxybenzoate + all-trans-Polyprenyl diphosphate <=> 4-Hydroxy-3-polyprenylbenzoate. all-trans-Polyprenyl diphosphate + 4-Hydroxybenzoate <=> 4-Hydroxy-3-polyprenylbenzoate + Diphosphate (R05000, EC 2.5.1.39). Catalysed by 4-hydroxybenzoate polyprenyltransferase: ubiA (BN148_0164c).
* 4-Hydroxy-3-polyprenylbenzoate <=> 2-Polyprenylphenol. 2-Polyprenylphenol + CO2 <=> 4-Hydroxy-3-polyprenylbenzoate (R04985, EC 4.1.1.98). Catalysed by 4-hydroxy-3-polyprenylbenzoate decarboxylase: ubiD (BN148_0546); flavin prenyltransferase: BN148_0768c.
* 2-Methoxy-6-all-trans-polyprenyl-1,4-benzoquinol <=> 5-Methoxy-2-methyl-3-(all-trans-polyprenyl)benzene-1,4-diol. S-Adenosyl-L-methionine + 2-Methoxy-6-all-trans-polyprenyl-1,4-benzoquinol <=> S-Adenosyl-L-homocysteine + 5-Methoxy-2-methyl-3-(all-trans-polyprenyl)benzene-1,4-diol (R09737, EC 2.1.1.201). Catalysed by demethylmenaquinone methyltransferase / 2-methoxy-6-polyprenyl-1,4-benzoquinol methylase: ubiE.
* D-Mannose 6-phosphate <=> D-Mannose 1-phosphate (R01818, EC 5.4.2.8). Catalysed by phosphomannomutase / phosphoglucomutase: BN148_1407c.
* Anthraniloyl-CoA <=> 2-Methylquinolin-4-ol. Anthraniloyl-CoA + 2 Malonyl-CoA <=> 2-Methylquinolin-4-ol + 3 CO2 + 3 CoA (R12049, EC 2.3.1.-). Catalysed by acyl carrier protein: acpP (BN148_0441), acpP3 (BN148_1304).
* Indoleglycerol phosphate <=> Indole. Indoleglycerol phosphate <=> Indole + D-Glyceraldehyde 3-phosphate (R02340, EC 4.2.1.20). Catalysed by tryptophan synthase alpha chain: trpA; tryptophan synthase beta chain: trpB.
* L-Methionine <=> S-Adenosyl-L-methionine. Orthophosphate + Diphosphate + S-Adenosyl-L-methionine <=> ATP + L-Methionine + H2O (R00177, EC 2.5.1.6). Catalysed by S-adenosylmethionine synthetase: metK (BN148_1096c).
* dTDP-4-oxo-6-deoxy-D-glucose <=> dTDP-4-dehydro-beta-L-rhamnose (R06514, EC 5.1.3.13). Catalysed by dTDP-4-dehydrorhamnose 3,5-epimerase: rfbC (BN148_1430c).
* Chorismate <=> Prephenate (R01715, EC 5.4.99.5). Catalysed by chorismate mutase / prephenate dehydratase: pheA (BN148_0316).

The pathway described above: Biosynthesis of secondary metabolites - Campylobacter jejuni subsp. jejuni NCTC 11168-BN148
KEGG pathway cjb01110
Class: Pathway map
